Fatty acid biosynthesis in Listeria monocytogenes serotype 4a (strain HCC23)
Subsystem of Path2Models BMID000000141472, a genome-scale metabolic model of Listeria monocytogenes serotype 4a (strain HCC23). It holds 44 reactions and 15 genes.
The model assigns no subsystems; reactions are grouped by the KEGG pathway of their KEGG reaction, so a group may be only a fragment of its pathway. Arrows are two-way because the pipeline did not curate directions.

1. Hexadecanoyl-[acyl-carrier protein]:malonyl-CoA C-acyltransferase(decarboxylating, oxoacyl- and enoyl-reducing) (MNXR1835_i), EC 1.3.1.9, 2.3.1.86
   H(+) + NADH(2-) + trans-Hexadec-2-enoyl-[acp] <=> NAD(+) + palmitoyl-[acyl-carrier protein]  (intracellular)
   Genes: LMHCC_1813 or LMHCC_1653 or LMHCC_0876

2. Hexadecanoyl-[acyl-carrier protein:malonyl-CoA C-acyltransferase(decarboxylating, oxoacyl- and enoyl-reducing and thioester-hydrolysing) (MNXR1836_i), EC 1.3.1.10, 2.3.1.85
   H(+) + trans-Hexadec-2-enoyl-[acp] + NADPH <=> NADP(+) + palmitoyl-[acyl-carrier protein]  (intracellular)
   Genes: LMHCC_0876 or LMHCC_1653 or LMHCC_1813

3. R07762 (MNXR36453_i), EC 2.3.1.179, 2.3.1.199, 2.3.1.41
   CO(2) + 3-Oxostearoyl-[acp] + holo-[acyl-carrier protein] <=> carboxyacetyl-[acyl-carrier protein] + palmitoyl-[acyl-carrier protein]  (intracellular)
   Genes: LMHCC_0341

4. Acyl-[acyl-carrier-protein]:malonyl-[acyl-carrier-protein] C-acyltransferase (decarboxylating) (MNXR36022_i), EC 2.3.1.179, 2.3.1.180, 2.3.1.41, 2.3.1.85, 2.3.1.86
   acetyl-[acyl-carrier protein] + carboxyacetyl-[acyl-carrier protein] <=> acetoacetyl-[acyl-carrier protein] + CO(2) + holo-[acyl-carrier protein]  (intracellular)
   Genes: LMHCC_0340 or LMHCC_0341

5. acetyl-CoA:[acyl-carrier-protein] S-acetyltransferase (MNXR35617_i), EC 2.3.1.179, 2.3.1.180, 2.3.1.38, 2.3.1.41, 2.3.1.85, 2.3.1.86
   CoA + acetyl-[acyl-carrier protein] <=> acetyl-CoA(4-) + holo-[acyl-carrier protein]  (intracellular)
   Genes: LMHCC_0340

6. Tetradecanoyl-[acyl-carrier protein]:malonyl-[acyl-carrier-protein] C-acyltransferase (decarboxylating) (MNXR36129_i), EC 2.3.1.179, 2.3.1.180, 2.3.1.41, 2.3.1.85, 2.3.1.86
   CO(2) + 3-oxopalmitoyl-[acyl-carrier protein] + holo-[acyl-carrier protein] <=> carboxyacetyl-[acyl-carrier protein] + myristoyl-[acyl-carrier protein]  (intracellular)
   Genes: LMHCC_0341

7. dodecanoyl-[acyl-carrier-protein]:malonyl-[acyl-carrier-protein] C-acyltransferase (decarboxylating) (MNXR54913_i), EC 2.3.1.179, 2.3.1.180, 2.3.1.41, 2.3.1.85, 2.3.1.86
   CO(2) + 3-Oxotetradecanoyl-[acp] + holo-[acyl-carrier protein] <=> carboxyacetyl-[acyl-carrier protein] + a dodecanoyl-[acp]  (intracellular)
   Genes: LMHCC_0341

8. Dodecanoyl-[acyl-carrier protein]:malonyl-CoA C-acyltransferase(decarboxylating, oxoacyl- and enoyl-reducing) (MNXR55308_i), EC 1.3.1.9, 2.3.1.86
   H(+) + NADH(2-) + trans-Dodec-2-enoyl-[acp] <=> a dodecanoyl-[acp] + NAD(+)  (intracellular)
   Genes: LMHCC_1813 or LMHCC_1653 or LMHCC_0876

9. Dodecanoyl-[acyl-carrier protein]: malonyl-CoA C-acyltransferase(decarboxylating, oxoacyl- and enoyl-reducing and thioester-hydrolysing) (MNXR55309_i), EC 1.3.1.10, 2.3.1.85
   H(+) + trans-Dodec-2-enoyl-[acp] + NADPH <=> NADP(+) + a dodecanoyl-[acp]  (intracellular)
   Genes: LMHCC_0876 or LMHCC_1653 or LMHCC_1813

10. Dodecanoyl-[acyl-carrier-protein] hydrolase (MNXR36855_i), EC 3.1.2.14, 3.1.2.21
   H2O + a dodecanoyl-[acp] <=> H(+) + laurate + holo-[acyl-carrier protein]  (intracellular)

11. Decanoyl-[acyl-carrier protein]:malonyl-[acyl-carrier-protein] C-acyltransferase (decarboxylating) (MNXR36128_i), EC 2.3.1.179, 2.3.1.180, 2.3.1.41, 2.3.1.85, 2.3.1.86
   CO(2) + 3-Oxododecanoyl-[acp] + holo-[acyl-carrier protein] <=> decanoyl-[acyl-carrier protein] + carboxyacetyl-[acyl-carrier protein]  (intracellular)
   Genes: LMHCC_0341

12. Decanoyl-[acyl-carrier protein]:malonyl-CoA C-acyltransferase(decarboxylating, oxoacyl- and enoyl-reducing) (MNXR1825_i), EC 1.3.1.9, 2.3.1.86
   H(+) + NADH(2-) + trans-Dec-2-enoyl-[acp] <=> decanoyl-[acyl-carrier protein] + NAD(+)  (intracellular)
   Genes: LMHCC_1813 or LMHCC_1653 or LMHCC_0876

13. Decanoyl-[acyl-carrier protein]:malonyl-CoA C-acyltransferase(decarboxylating, oxoacyl- and enoyl-reducing and thioester-hydrolysing) (MNXR1826_i), EC 1.3.1.10, 2.3.1.85
   H(+) + trans-Dec-2-enoyl-[acp] + NADPH <=> decanoyl-[acyl-carrier protein] + NADP(+)  (intracellular)
   Genes: LMHCC_0876 or LMHCC_1653 or LMHCC_1813

14. Butyryl-[acyl-carrier protein]:malonyl-CoA C-acyltransferase(decarboxylating, oxoacyl- and enoyl-reducing and thioester-hydrolysing) (MNXR1844_i), EC 1.3.1.10
   H(+) + But-2-enoyl-[acyl-carrier protein] + NADPH <=> Butyryl-[acp] + NADP(+)  (intracellular)
   Genes: LMHCC_0876 or LMHCC_1653 or LMHCC_1813

15. Butyryl-[acyl-carrier protein]:malonyl-CoA C-acyltransferase(decarboxylating, oxoacyl- and enoyl-reducing) (MNXR1843_i), EC 1.3.1.9, 2.3.1.86
   H(+) + NADH(2-) + But-2-enoyl-[acyl-carrier protein] <=> Butyryl-[acp] + NAD(+)  (intracellular)
   Genes: LMHCC_1813 or LMHCC_1653 or LMHCC_0876

16. butyryl-[acyl-carrier protein]:malonyl-[acyl-carrier-protein] C-acyltransferase (decarboxylating) (MNXR36125_i), EC 2.3.1.179, 2.3.1.180, 2.3.1.41, 2.3.1.85, 2.3.1.86
   CO(2) + 3-Oxohexanoyl-[acp] + holo-[acyl-carrier protein] <=> carboxyacetyl-[acyl-carrier protein] + Butyryl-[acp]  (intracellular)
   Genes: LMHCC_0341

17. Octanoyl-[acyl-carrier protein]:malonyl-[acyl-carrier-protein] C-acyltransferase (decarboxylating) (MNXR36127_i), EC 2.3.1.179, 2.3.1.180, 2.3.1.41, 2.3.1.85, 2.3.1.86
   CO(2) + 3-Oxodecanoyl-[acp] + holo-[acyl-carrier protein] <=> carboxyacetyl-[acyl-carrier protein] + octanoyl-[acyl-carrier protein]  (intracellular)
   Genes: LMHCC_0341

18. hexanoyl-[acyl-carrier protein]:malonyl-[acyl-carrier-protein] C-acyltransferase (decarboxylating) (MNXR36126_i), EC 2.3.1.179, 2.3.1.180, 2.3.1.41, 2.3.1.85, 2.3.1.86
   CO(2) + 3-Oxooctanoyl-[acp] + holo-[acyl-carrier protein] <=> carboxyacetyl-[acyl-carrier protein] + Hexanoyl-[acp]  (intracellular)
   Genes: LMHCC_0341

19. Hexanoyl-[acyl-carrier protein]:malonyl-CoA C-acyltransferase(decarboxylating, oxoacyl- and enoyl-reducing) (MNXR1845_i), EC 1.3.1.9, 2.3.1.86
   H(+) + NADH(2-) + trans-Hex-2-enoyl-[acp] <=> Hexanoyl-[acp] + NAD(+)  (intracellular)
   Genes: LMHCC_1813 or LMHCC_1653 or LMHCC_0876

20. Hexanoyl-[acyl-carrier protein]:oxoacyl- and enoyl-reducing and thioester-hydrolysing) (MNXR1846_i), EC 1.3.1.10, 2.3.1.85
   H(+) + trans-Hex-2-enoyl-[acp] + NADPH <=> Hexanoyl-[acp] + NADP(+)  (intracellular)
   Genes: LMHCC_0876 or LMHCC_1653 or LMHCC_1813

21. Tetradecanoyl-[acyl-carrier protein]:malonyl-CoA C-acyltransferase(decarboxylating, oxoacyl- and enoyl-reducing and thioester-hydrolysing) (MNXR1832_i), EC 1.3.1.10, 2.3.1.85
   H(+) + trans-Tetradec-2-enoyl-[acp] + NADPH <=> NADP(+) + myristoyl-[acyl-carrier protein]  (intracellular)
   Genes: LMHCC_0876 or LMHCC_1653 or LMHCC_1813

22. Tetradecanoyl-[acyl-carrier protein]:malonyl-CoA C-acyltransferase(decarboxylating, oxoacyl- and enoyl-reducing) (MNXR1831_i), EC 1.3.1.9, 2.3.1.86
   H(+) + NADH(2-) + trans-Tetradec-2-enoyl-[acp] <=> myristoyl-[acyl-carrier protein] + NAD(+)  (intracellular)
   Genes: LMHCC_1813 or LMHCC_1653 or LMHCC_0876

23. Octanoyl-[acyl-carrier protein]:malonyl-CoA C-acyltransferase(decarboxylating, oxoacyl- and enoyl-reducing) (MNXR1847_i), EC 1.3.1.9, 2.3.1.86
   H(+) + NADH(2-) + trans-Oct-2-enoyl-[acp] <=> NAD(+) + octanoyl-[acyl-carrier protein]  (intracellular)
   Genes: LMHCC_1813 or LMHCC_1653 or LMHCC_0876

24. R07765 (MNXR1839_i), EC 1.3.1.93
   H(+) + NADH(2-) + (2E)-Octadecenoyl-[acp] <=> Octadecanoyl-[acyl-carrier protein] + NAD(+)  (intracellular)
   Genes: LMHCC_1653 or LMHCC_1813

25. Octanoyl-[acyl-carrier protein]:malonyl-CoA C-acyltransferase(decarboxylating, oxoacyl- and enoyl-reducing and thioester-hydrolysing) (MNXR1848_i), EC 1.3.1.10, 2.3.1.85
   H(+) + trans-Oct-2-enoyl-[acp] + NADPH <=> NADP(+) + octanoyl-[acyl-carrier protein]  (intracellular)
   Genes: LMHCC_0876 or LMHCC_1653 or LMHCC_1813

26. R07763 (MNXR192_i), EC 1.1.1.100
   H(+) + 3-Oxostearoyl-[acp] + NADPH <=> 3-Hydroxyoctadecanoyl-[acp] + NADP(+)  (intracellular)
   Genes: LMHCC_0750 or LMHCC_1175 or LMHCC_2706

27. R07764 (MNXR148_i), EC 4.2.1.134
   H2O + (2E)-Octadecenoyl-[acp] <=> 3-Hydroxyoctadecanoyl-[acp]  (intracellular)
   Genes: LMHCC_0074

28. (3R)-3-Hydroxypalmitoyl-[acyl-carrier-protein]:NADP+ oxidoreductase (MNXR190_i), EC 1.1.1.100, 2.3.1.85, 2.3.1.86
   H(+) + 3-oxopalmitoyl-[acyl-carrier protein] + NADPH <=> (3R)-3-Hydroxypalmitoyl-[acyl-carrier protein] + NADP(+)  (intracellular)
   Genes: LMHCC_0750 or LMHCC_1175 or LMHCC_2706

29. (3R)-3-Hydroxypalmitoyl-[acyl-carrier-protein] hydro-lyase (MNXR146_i), EC 2.3.1.85, 2.3.1.86, 4.2.1.59, 4.2.1.61
   H2O + trans-Hexadec-2-enoyl-[acp] <=> (3R)-3-Hydroxypalmitoyl-[acyl-carrier protein]  (intracellular)
   Genes: LMHCC_0074

30. (3R)-3-Hydroxytetradecanoyl-[acyl-carrier-protein]:NADP+ oxidoreductase (MNXR188_i), EC 1.1.1.100, 2.3.1.85, 2.3.1.86
   H(+) + 3-Oxotetradecanoyl-[acp] + NADPH <=> (3R)-3-Hydroxytetradecanoyl-[acyl-carrier protein] + NADP(+)  (intracellular)
   Genes: LMHCC_0750 or LMHCC_1175 or LMHCC_2706

31. (3R)-3-Hydroxypalmitoyl-[acyl-carrier-protein] hydro-lyase (MNXR144_i), EC 2.3.1.85, 2.3.1.86, 4.2.1.59, 4.2.1.61
   H2O + trans-Tetradec-2-enoyl-[acp] <=> (3R)-3-Hydroxytetradecanoyl-[acyl-carrier protein]  (intracellular)
   Genes: LMHCC_0074

32. (3R)-3-Hydroxydodecanoyl-[acyl-carrier-protein]:NADP+ oxidoreductase (MNXR186_i), EC 1.1.1.100, 2.3.1.85, 2.3.1.86
   H(+) + 3-Oxododecanoyl-[acp] + NADPH <=> (R)-3-Hydroxydodecanoyl-[acp] + NADP(+)  (intracellular)
   Genes: LMHCC_0750 or LMHCC_1175 or LMHCC_2706

33. (3R)-3-Hydroxybutanoyl-[acyl-carrier-protein] hydro-lyase (MNXR142_i), EC 2.3.1.85, 2.3.1.86, 4.2.1.58, 4.2.1.59, 4.2.1.60, 4.2.1.61
   H2O + trans-Dodec-2-enoyl-[acp] <=> (R)-3-Hydroxydodecanoyl-[acp]  (intracellular)
   Genes: LMHCC_0074

34. (3R)-3-Hydroxydecanoyl-[acyl-carrier-protein]:NADP+ oxidoreductase (MNXR185_i), EC 1.1.1.100, 2.3.1.85, 2.3.1.86
   H(+) + 3-Oxodecanoyl-[acp] + NADPH <=> (3R)-3-Hydroxydecanoyl-[acyl-carrier protein] + NADP(+)  (intracellular)
   Genes: LMHCC_0750 or LMHCC_1175 or LMHCC_2706

35. (3R)-3-Hydroxybutanoyl-[acyl-carrier-protein] hydro-lyase (MNXR141_i), EC 2.3.1.85, 2.3.1.86, 4.2.1.58, 4.2.1.59, 4.2.1.60, 4.2.1.61
   H2O + trans-Dec-2-enoyl-[acp] <=> (3R)-3-Hydroxydecanoyl-[acyl-carrier protein]  (intracellular)
   Genes: LMHCC_0074

36. (3R)-3-Hydroxyoctanoyl-[acyl-carrier-protein]:NADP+ oxidoreductase (MNXR196_i), EC 1.1.1.100, 2.3.1.85, 2.3.1.86
   H(+) + 3-Oxooctanoyl-[acp] + NADPH <=> (3R)-3-Hydroxyoctanoyl-[acyl-carrier protein] + NADP(+)  (intracellular)
   Genes: LMHCC_0750 or LMHCC_1175 or LMHCC_2706

37. (3R)-3-Hydroxybutanoyl-[acyl-carrier-protein] hydro-lyase (MNXR152_i), EC 2.3.1.85, 2.3.1.86, 4.2.1.58, 4.2.1.59, 4.2.1.61
   H2O + trans-Oct-2-enoyl-[acp] <=> (3R)-3-Hydroxyoctanoyl-[acyl-carrier protein]  (intracellular)
   Genes: LMHCC_0074

38. (3R)-3-Hydroxyhexanoyl-[acyl-carrier-protein]:NADP+ oxidoreductase (MNXR195_i), EC 1.1.1.100, 2.3.1.85, 2.3.1.86
   H(+) + 3-Oxohexanoyl-[acp] + NADPH <=> (R)-3-Hydroxyhexanoyl-[acp] + NADP(+)  (intracellular)
   Genes: LMHCC_0750 or LMHCC_1175 or LMHCC_2706

39. (3R)-3-Hydroxybutanoyl-[acyl-carrier-protein] hydro-lyase (MNXR151_i), EC 2.3.1.85, 2.3.1.86, 4.2.1.58, 4.2.1.59
   H2O + trans-Hex-2-enoyl-[acp] <=> (R)-3-Hydroxyhexanoyl-[acp]  (intracellular)
   Genes: LMHCC_0074

40. (3R)-3-Hydroxybutanoyl-[acyl-carrier protein]:NADP+ oxidoreductase (MNXR15709_i), EC 1.1.1.100, 2.3.1.85, 2.3.1.86
   H(+) + acetoacetyl-[acyl-carrier protein] + NADPH <=> NADP(+) + (3R)-3-Hydroxybutanoyl-[acyl-carrier protein]  (intracellular)
   Genes: LMHCC_0750 or LMHCC_1175 or LMHCC_2706

41. (3R)-3-Hydroxybutanoyl-[acyl-carrier-protein] hydro-lyase (MNXR7646_i), EC 4.2.1.58, 4.2.1.59
   H2O + But-2-enoyl-[acyl-carrier protein] <=> (3R)-3-Hydroxybutanoyl-[acyl-carrier protein]  (intracellular)
   Genes: LMHCC_0074

42. Malonyl-CoA:[acyl-carrier-protein] S-malonyltransferase (MNXR35619_i), EC 2.3.1.0, 2.3.1.39, 2.3.1.85, 2.3.1.86
   CoA + carboxyacetyl-[acyl-carrier protein] <=> malonyl-CoA(5-) + holo-[acyl-carrier protein]  (intracellular)
   Genes: LMHCC_0749

43. Acetyl-CoA:carbon-dioxide ligase (ADP-forming) (MNXR358_i), EC 6.4.1.2
   H(+) + malonyl-CoA(5-) + ADP + phosphate <=> acetyl-CoA(4-) + ATP + bicarbonate  (intracellular)
   Genes: LMHCC_0995 or LMHCC_0996 or LMHCC_1214 or LMHCC_1215

44. Palmitate:CoA ligase (AMP-forming) (MNXR2003_i), EC 6.2.1.12, 6.2.1.3
   diphosphate(3-) + AMP + palmitoyl-CoA <=> palmitate + CoA + ATP  (intracellular)
   Genes: MetaCyc_GIW4_2312_MONOMER